AGORA2 Bacillus cereus BAG3X2 2: Heme synthesis
Organism: Bacillus cereus BAG3X2 2
10 reactions and 16 genes.

1. glutamate-1-semialdehyde aminotransferase (G1SAT), EC 5.4.3.8
   L-Glutamate 1-semialdehyde <=> 5-Amino-4-oxopentanoate  (cytosol)
   Genes: IE5_RS02150 or IE5_RS21960

2. Porphobilinogen Synthase (PPBNGS), EC 4.2.1.24
   2 5-Amino-4-oxopentanoate => 2 H2O + H+ + Porphobilinogen  (cytosol)
   Genes: IE5_RS21965

3. Hydroxymethylbilane Synthase (HMBS), EC 2.5.1.61, 4.3.1.8
   H2O + 4 Porphobilinogen => Hydroxymethylbilane + 4 Ammonium  (cytosol)
   Genes: IE5_RS21975

4. Uroporphyrinogen-Iii Synthase (UPP3S), EC 4.2.1.75
   Hydroxymethylbilane => H2O + Uroporphyrinogen III  (cytosol)
   Genes: (WP_000992340.1 or IE5_RS21970 or IE5_RS10060) or (IE5_RS10840 or WP_000598123.1)

5. Uroporphyrinogen Decarboxylase (Uroporphyrinogen Iii) (UPPDC1), EC 4.1.1.37
   4 H+ + Uroporphyrinogen III => 4 CO2 + Coproporphyrinogen III  (cytosol)
   Genes: IE5_RS05075

6. Coproporphyrinogen Oxidase (O2 Required) (CPPPGO), EC 1.3.3.3
   Coproporphyrinogen III + 2 H+ + O2 => 2 CO2 + 2 H2O + Protoporphyrinogen IX  (cytosol)
   Genes: IE5_RS21225

7. protoporphyrin hydrolase (PPPH), EC 1.3.3.4
   3 O2 + 2 Protoporphyrinogen IX => 6 H2O + 2 Protoporphyrin  (cytosol)
   Genes: IE5_RS11150 or IE5_RS05085

8. Ferrochelatase, Cytosol (FCLTc)
   Fe2+ + Protoporphyrin => 2 H+ + Protoheme  (cytosol)
   Genes: IE5_RS05510 or IE5_RS05080

9. Heme O synthase (HEMEOS), EC 2.5.1.-
   Farnesyl diphosphate + H2O + Protoheme => Heme O + Diphosphate  (cytosol)
   Genes: IE5_RS19300

10. uroporphyrinogen decarboxylase (uroporphyrinogen I) (UPPDC2b), EC 4.1.1.37
   UroporphyrinogenI + 4 H+ => 4 CO2 + Coproporphyrinogen I  (cytosol)
   Genes: IE5_RS05075